657317.3 (emmamglass/PATHGENN): Toluene degradation
Organism: Agathobacter rectalis M104/1
3 reactions and 1 gene.
The model file names no subsystems; reactions are grouped by the subsystem or pathway that their identifiers have in BiGG, VMH, KEGG or MetaCyc, so a group may be only a fragment of its pathway.
Gene identifiers with a prefix, such as lgl:AO203_08880, appear to be sequence matches in KEGG and can belong to other species.

reaction | equation | compartment | EC | gene rule | PMID
rxn16084_c: Dienelactone Hydrolase | 2-Chloro-5-methyl-cis-dienelactone + H2O ⇌ 2-Chloro-5-methylmaleylacetate + H+ | cytosol | 3.1.1.45 | lgl:AO203_08880 | -
rxn16082_c: Dienelactone Hydrolase | 3-Chloro-2-methylmaleylacetate + H+ → 3-Chloro-2-methyldienelactone + H2O | cytosol | 3.1.1.45 | lgl:AO203_08880 | -
rxn00957_c: 4-hydroxybenzaldehyde:NAD+ oxidoreductase | p-Hydroxybenzaldehyde + H2O + NAD → NADH + 2 H+ + 4-Hydroxybenzoate | cytosol | 1.2.1.28, 1.2.1.64 | - | -